One subsystem of AGORA2 Enterococcus faecium VAN 219, a genome-scale metabolic model of Enterococcus faecium VAN 219, version 2.01: 8 reactions and 7 genes.

- 5-amino-1-(5-phospho-D-ribosyl)imidazole-4-carboxylate + H+ => 5-amino-1-(5-phospho-D-ribosyl)imidazole + CO2 in the cytosol. 5aizc decarboxylase (EC 4.1.1.21), encoded by (SKQ_RS13545 and SKQ_RS13540) or SKQ_RS13540 or SKQ_RS13545.
- Adenosine + H2O => Adenine + D-ribose in the cytosol. adenosine hydrolase (EC 3.2.2.8), encoded by SKQ_RS14375.
- 2-deoxyadenosine + phosphate <=> 2-Deoxy-D-ribose 1-phosphate + Adenine in the cytosol. Purine-Nucleoside Phosphorylase (Deoxyadenosine) (EC 2.4.2.1), encoded by SKQ_RS03465 or SKQ_RS03470.
- Deoxyguanosine + phosphate <=> 2-Deoxy-D-ribose 1-phosphate + Guanine in the cytosol. Purine-Nucleoside Phosphorylase (Deoxyguanosine) (EC 2.4.2.1, 2.4.2.4), encoded by SKQ_RS03470 or SKQ_RS03465.
- Deoxyinosine + phosphate <=> 2-Deoxy-D-ribose 1-phosphate + Hypoxanthine in the cytosol. Purine-Nucleoside Phosphorylase (Deoxyinosine) (EC 2.4.2.1, 2.4.2.4), encoded by SKQ_RS03470 or SKQ_RS03465.
- Inosine + phosphate <=> Hypoxanthine + alpha-D-Ribose 1-phosphate in the cytosol. Purine-Nucleoside Phosphorylase (Inosine) (EC 2.4.2.1, 2.4.2.15), encoded by SKQ_RS03470 or SKQ_RS03465.
- Guanosine + phosphate <=> Guanine + alpha-D-Ribose 1-phosphate in the cytosol. Purine-Nucleoside Phosphorylase (Guanosine) (EC 2.4.2.1, 2.4.2.15), encoded by SKQ_RS03465 or SKQ_RS03470.
- 5-Phospho-alpha-D-ribose 1-diphosphate + Xanthine => Diphosphate + Xanthosine 5-phosphate in the cytosol. xanthine phosphoribosyltransferase (EC 2.4.2.22, 2.4.2.8), encoded by SKQ_RS07870 or SKQ_RS13555.

Genes: SKQ_RS13545, SKQ_RS13540, SKQ_RS14375, SKQ_RS03465, SKQ_RS03470, SKQ_RS07870, SKQ_RS13555

Subsystem: Purine catabolism